# Quorum sensing - Chlamydia trachomatis L2b/8200/07
KEGG pathway ctlq02024
Organism: Chlamydia trachomatis L2b/8200/07 (Prokaryotes > Bacteria > Chlamydiota > Chlamydia)
Projected from a reference pathway through KEGG orthologs, so not all of it need apply to this organism.
Class: Cellular Processes > Cellular community - prokaryotes

Quorum sensing (QS) is a regulatory system that allows bacteria to share information about cell density and adjust gene expression accordingly. All QS bacteria produce and release chemical signal molecules called autoinducers (AIs) that increase in concentration as a function of cell density. The most commonly studied AIs belong to one of the following three categories: acylated homoserine lactones, also referred to as AI-1, used by Gram-negative bacteria; peptide signals, used by Gram-positive bacteria; and AI-2, used by both Gram-negative and Gram-positive bacteria. QS can be divided into at least 4 steps: production of AIs by the bacterial cell; release of AIs, either actively or passively, into the surrounding environment; recognition of AIs by specific receptors; and leading to changes in gene regulation once they exceed a threshold concentration. The processes controlled by QS include virulence, competence, conjugation, antibiotic production, motility, sporulation, and biofilm formation.

Genes
  L2B8200_00219: inner membrane transporter YjeM [K20265]
  L2B8200_00770: bifunctional diaminohydroxyphosphoribosylaminopyrimidine deaminase/5-amino-6-(5-phosphoribosylamino)uracil reductase [K11752; EC 3.5.4.26, 1.1.1.193]
  L2B8200_00199: oligopeptide ABC transporter substrate-binding protein OppA [K15580]
  L2B8200_00200: oligopeptide transporter permease [K15581]
  L2B8200_00201: oligopeptide ABC transporter permease OppC [K15582]
  L2B8200_00203: dipeptide transporter ATP-binding subunit [K15583]
  L2B8200_00202: oligopeptide transporter ATP-binding component [K10823]
  L2B8200_00141: putative ABC transporter periplasmic-binding protein [K02035]
  L2B8200_00174: putative ABC transporter periplasmic-binding protein [K02035]
  L2B8200_00502: putative ABC transporter periplasmic-binding protein [K02035]
  L2B8200_00501: microcin C ABC transporter permease YejB [K02033]
  L2B8200_00500: microcin C ABC transporter permease [K02034]
  L2B8200_00729: oligopeptide transporter ATP-binding component [K02031]
  L2B8200_00728: dipeptide transporter ATP-binding subunit [K02032]
  L2B8200_00256: putative inner membrane protein translocase component YidC [K03217]
  L2B8200_00467: bifunctional preprotein translocase subunit SecD/SecF [K12257]
  L2B8200_00326: preprotein translocase subunit SecE [K03073]
  L2B8200_00363: preprotein translocase subunit SecG [K03075]
  L2B8200_00536: preprotein translocase subunit SecY [K03076]
  L2B8200_00785: preprotein translocase subunit YajC [K03210]
  L2B8200_00740: preprotein translocase subunit SecA [K03070; EC 7.4.2.8]
  L2B8200_00873: signal recognition particle-docking protein FtsY [K03110]
  L2B8200_00027: signal recognition particle protein [K03106; EC 3.6.5.4]
